Organism: Rattus norvegicus
Category: Metabolic

Description:
A triglyceride (TG, triacylglycerol, TAG, or triacylglyceride) is an ester derived from glycerol and three fatty acids. Triglycerides are the main constituents of body fat in humans and other animals, as well as vegetable fat. They are also present in the blood to enable the bidirectional transference of adipose fat and blood glucose from the liver, and are a major component of human skin oils (Wikipedia). De novo biosynthesis of triglycerides is also known as the phosphatidic acid pathway, and it is mainly associated with the liver and adipose tissue. All membrane-localized enzymes are coloured dark green in the image. First, dihydroxyacetone phosphate (or glycerone phosphate) from glycolysis is used by the cytosolic enzyme glycerol-3-phosphate dehydrogenase [NAD(+)] to synthesize sn-glycerol 3-phosphate. Second, the mitochondrial outer membrane enzyme glycerol-3-phosphate acyltransferase esterifies an acyl-group to the sn-1 position of sn-glycerol 3-phosphate to form 1-acyl-sn-glycerol 3-phosphate (lysophosphatidic acid or LPA). The next three steps are localized to the endoplasmic reticulum membrane. The enzyme 1-acyl-sn-glycerol-3-phosphate acyltransferase converts LPA into phosphatidic acid (1,2-diacyl-sn-glycerol 3-phosphate) by esterifying an acyl-group to the sn-2 position of the glycerol backbone. Next, magnesium-dependent phosphatidate phosphatase catalyzes the conversion of phosphatidic acid into diacylglycerol. Last, the enzyme diacylglycerol O-acyltransferase synthesizes triacylglycerol from diacylglycerol and a fatty acyl-CoA.

Reactions:
1. NADH + Dihydroxyacetone phosphate + Hydrogen Ion => NAD + Glycerol 3-phosphate; catalyst: Glycerol-3-phosphate dehydrogenase [NAD(+)], cytoplasmic (Gpd1l)
2. Stearoyl-CoA + Glycerol 3-phosphate => Coenzyme A + LPA(18:0/0:0); catalyst: Glycerol-3-phosphate acyltransferase 2, mitochondrial (Gpat2)
3. Transport: LPA(18:0/0:0) [Mitochondrial Outer Membrane] => LPA(18:0/0:0) [Endoplasmic Reticulum Membrane]
4. Stearoyl-CoA + LPA(18:0/0:0) => Coenzyme A + PA(18:0/18:0); catalyst: 1-acylglycerol-3-phosphate O-acyltransferase 1
5. Water + PA(18:0/18:0) => DG(18:0/18:0/0:0) + Phosphate; catalyst: Lipin 2
6. DG(18:0/18:0/0:0) + Eicosadienoyl-CoA => Coenzyme A + TG(18:0/18:0/20:2(11Z,14Z)); catalyst: Diacylglycerol O-acyltransferase (Dgat1)

Linked pathways:
Glycolysis via Dihydroxyacetone phosphate

Proteins:
Glycerol-3-phosphate dehydrogenase [NAD(+)] (Gpd1l, D3ZAP9); Glycerol-3-phosphate acyltransferase 2, mitochondrial (Gpat2, D3ZI76); 1-acylglycerol-3-phosphate O-acyltransferase 1; Lipin 2; Diacylglycerol O-acyltransferase 1 (Dgat1, Q9ERM3)

Metabolites:
Coenzyme A; DG(18:0/18:0/0:0); Dihydroxyacetone phosphate; Eicosadienoyl-CoA; Glycerol 3-phosphate; Hydrogen Ion; LPA(18:0/0:0); NAD; NADH; PA(18:0/18:0); Phosphate; Stearoyl-CoA; TG(18:0/18:0/20:2(11Z,14Z)); Water

Pathway: De Novo Triacylglycerol Biosynthesis TG(18:0/18:0/20:2(11Z,14Z)) (SMP0089822, PW090842)